# Viral life cycle - HIV-1 - Neisseria meningitidis NZ-05/33 (serogroup B)
KEGG pathway nmz03250
Organism: Neisseria meningitidis NZ-05/33 (serogroup B) (Prokaryotes > Bacteria > Betaproteobacteria > Neisseria)
Projected from a reference pathway through KEGG orthologs, so not all of it need apply to this organism.
Class: Genetic Information Processing > Information processing in viruses

## Genes
- ppiA (NMBNZ0533_1255): peptidylprolyl isomerase [K03767; EC 5.2.1.8]
